A KEGG organism pathway
Organism: Helicobacter pylori UM037 (Prokaryotes > Bacteria > Campylobacterota > Helicobacter)
Derived from the reference map by orthology, which does not show that the pathway is active here.

Genes:
* K750_00530: arginase [K01476; EC 3.5.3.1]
* K750_00370: ubiquinol cytochrome [K00411; EC 7.1.1.8]

Name of this pathway: Efferocytosis - Helicobacter pylori UM037
KEGG pathway hpyi04148
Class: Cellular Processes > Transport and catabolism
